Microbial metabolism in diverse environments - Arcobacter roscoffensis (part 2 of 2)
KEGG pathway aros01120
Organism: Arcobacter roscoffensis (Prokaryotes > Bacteria > Campylobacterota > Arcobacter)
Genes are placed on KEGG's reference pathway by orthology. The organism may not use every step.

Further reactions
  Acetate <=> Acetyl-CoA. ATP + Acetate + CoA <=> AMP + Diphosphate + Acetyl-CoA (R00235, EC 6.2.1.1). Catalysed by acetyl-CoA synthetase: NJU99_11905.
  10-Formyltetrahydrofolate <=> 5,10-Methenyltetrahydrofolate. 5,10-Methenyltetrahydrofolate + H2O <=> 10-Formyltetrahydrofolate + H+ (R01655, EC 3.5.4.9). Catalysed by methylenetetrahydrofolate dehydrogenase (NADP+) / methenyltetrahydrofolate cyclohydrolase: folD (NJU99_04195).
  5,10-Methenyltetrahydrofolate <=> 5,10-Methylenetetrahydrofolate. 5,10-Methylenetetrahydrofolate + NADP+ <=> 5,10-Methenyltetrahydrofolate + NADPH (R01220, EC 1.5.1.5). Catalysed by methylenetetrahydrofolate dehydrogenase (NADP+) / methenyltetrahydrofolate cyclohydrolase: folD.
  (2R)-3-Sulfolactate <=> 3-Sulfopyruvate. (2R)-3-Sulfolactate + NAD+ <=> 3-Sulfopyruvate + NADH + H+ (R07136, EC 1.1.1.37). Catalysed by malate dehydrogenase: mdh.
  Oxaloacetate <=> Phosphoenolpyruvate. ATP + Oxaloacetate <=> ADP + Phosphoenolpyruvate + CO2 (R00341, EC 4.1.1.49). Catalysed by phosphoenolpyruvate carboxykinase (ATP): pckA (NJU99_07785).
  (S)-Malate <=> Pyruvate + CO2. (S)-Malate + NADP+ <=> Pyruvate + CO2 + NADPH + H+ (R00216, EC 1.1.1.40). Catalysed by malate dehydrogenase (oxaloacetate-decarboxylating)(NADP+): NJU99_08280.
  Ectoine <=> N(alpha)-Acetyl-L-2,4-diaminobutyrate. Ectoine + H2O <=> N(alpha)-Acetyl-L-2,4-diaminobutyrate (R09800, EC 3.5.4.44). Catalysed by ectoine hydrolase: NJU99_05340.
  Nitrite <=> Ammonia. Ammonia + 2 H2O + 6 Ferricytochrome c <=> Nitrite + 6 Ferrocytochrome c + 6 H+ (R05712, EC 1.7.2.2). Catalysed by nitrite reductase (cytochrome c-552): nrfA (NJU99_02295); cytochrome c nitrite reductase small subunit: nrfH (NJU99_02300).
  Thiosulfate <=> Sulfate. Thiosulfate + 5 H2O + 8 Ferricytochrome c <=> 2 Sulfate + 8 Ferrocytochrome c + 10 H+ (R10151). Catalysed by L-cysteine S-thiosulfotransferase: soxA (NJU99_12250); L-cysteine S-thiosulfotransferase: soxX (NJU99_12265); S-sulfosulfanyl-L-cysteine sulfohydrolase: soxB (NJU99_12235); sulfane dehydrogenase subunit SoxC: soxC (NJU99_12275); sulfur-oxidizing protein SoxY: NJU99_02500, soxY (NJU99_12260); sulfur-oxidizing protein SoxZ: soxZ (NJU99_12255).
  Hydrogen sulfide <=> Sulfur. Hydrogen sulfide + 2 Ferricytochrome c <=> Sulfur + 2 Ferrocytochrome c + 2 H+ (R09499, EC 1.8.2.3). Catalysed by sulfide dehydrogenase [flavocytochrome c] flavoprotein chain: NJU99_10020; cytochrome subunit of sulfide dehydrogenase: NJU99_10025.
  Acetaldehyde <=> Acetate. Acetaldehyde + NADP+ + H2O <=> Acetate + NADPH + H+ (R00711, EC 1.2.1.-). Catalysed by aldehyde dehydrogenase: NJU99_02610.
  Glycolate <=> Glyoxylate. Glycolate + Oxygen <=> Glyoxylate + Hydrogen peroxide (R00475, EC 1.1.3.15). Catalysed by glycolate dehydrogenase FAD-linked subunit: NJU99_11005; glycolate dehydrogenase iron-sulfur subunit: NJU99_07690.
  Glycolate <=> Glyoxylate. Glycolate + Acceptor <=> Glyoxylate + Reduced acceptor (R00476, EC 1.1.99.14). Catalysed by glycolate dehydrogenase FAD-linked subunit: NJU99_11005; glycolate dehydrogenase iron-sulfur subunit: NJU99_07690.
  Pyruvate <=> Phosphoenolpyruvate. ATP + Pyruvate <=> ADP + Phosphoenolpyruvate (R00200, EC 2.7.1.40). Catalysed by pyruvate kinase: pyk (NJU99_13105).
  Pyruvate <=> Acetyl-CoA. Pyruvate + CoA + NAD+ <=> Acetyl-CoA + CO2 + NADH + H+ (R00209, EC 1.2.1.104). Catalysed by pyruvate dehydrogenase E1 component: aceE (NJU99_11810); dihydrolipoyl dehydrogenase: lpdA (NJU99_11820); pyruvate dehydrogenase E2 component (dihydrolipoyllysine-residue acetyltransferase): aceF (NJU99_11815).
  Succinate semialdehyde <=> Succinate. Succinate semialdehyde + NAD+ + H2O <=> Succinate + NADH + H+ (R00713, EC 1.2.1.16). Catalysed by succinate-semialdehyde dehydrogenase / glutarate-semialdehyde dehydrogenase: NJU99_05345.
  Succinate semialdehyde <=> Succinate. Succinate semialdehyde + NADP+ + H2O <=> Succinate + NADPH + H+ (R00714, EC 1.2.1.16, 1.2.1.79). Catalysed by succinate-semialdehyde dehydrogenase / glutarate-semialdehyde dehydrogenase: NJU99_05345.
  (S)-3-Hydroxybutanoyl-CoA <=> Acetoacetyl-CoA. (S)-3-Hydroxybutanoyl-CoA + NADP+ <=> Acetoacetyl-CoA + NADPH + H+ (R01976, EC 1.1.1.157). Catalysed by 3-hydroxybutyryl-CoA dehydrogenase: NJU99_00330.
  L-Glutamate <=> L-Glutamine. 2 L-Glutamate + NADP+ <=> L-Glutamine + 2-Oxoglutarate + NADPH + H+ (R00114, EC 1.4.1.13). Catalysed by glutamate synthase (NADPH) large chain: gltB; glutamate synthase (NADPH) small chain: NJU99_10460.
  L-Glutamate <=> 2-Oxoglutarate. L-Glutamate + NAD+ + H2O <=> 2-Oxoglutarate + Ammonia + NADH + H+ (R00243, EC 1.4.1.2). Catalysed by glutamate dehydrogenase: NJU99_05410.
  2-Oxoglutarate <=> Succinyl-CoA. 2-Oxoglutarate + CoA + NAD+ <=> Succinyl-CoA + CO2 + NADH + H+ (R08549, EC 1.2.1.105). Catalysed by dihydrolipoyl dehydrogenase: lpdA.
  4-Aminobutanoate <=> Succinate semialdehyde. 4-Aminobutanoate + 2-Oxoglutarate <=> Succinate semialdehyde + L-Glutamate (R01648, EC 2.6.1.19). Catalysed by 4-aminobutyrate aminotransferase / (S)-3-amino-2-methylpropionate transaminase / 5-aminovalerate transaminase: gabT.
  L-Glutamate <=> L-Glutamyl-tRNA(Glu). tRNA(Glu) + L-Glutamate + ATP <=> L-Glutamyl-tRNA(Glu) + Diphosphate + AMP (R05578, EC 6.1.1.17). Catalysed by glutamyl-tRNA synthetase: gltX (NJU99_00535), gltX (NJU99_07855).
  L-Glutamyl-tRNA(Glu) <=> (S)-4-Amino-5-oxopentanoate. L-Glutamyl-tRNA(Glu) + NADPH + H+ <=> (S)-4-Amino-5-oxopentanoate + tRNA(Glu) + NADP+ (R04109, EC 1.2.1.70). Catalysed by glutamyl-tRNA reductase: hemA (NJU99_02660).
  (S)-4-Amino-5-oxopentanoate <=> 5-Aminolevulinate. 5-Aminolevulinate <=> (S)-4-Amino-5-oxopentanoate (R02272, EC 5.4.3.8). Catalysed by glutamate-1-semialdehyde 2,1-aminomutase: hemL (NJU99_06515).
  5-Aminolevulinate <=> Porphobilinogen. 2 5-Aminolevulinate <=> Porphobilinogen + 2 H2O (R00036, EC 4.2.1.24). Catalysed by porphobilinogen synthase: hemB (NJU99_07710).
  Porphobilinogen <=> Hydroxymethylbilane. 4 Porphobilinogen + H2O <=> Hydroxymethylbilane + 4 Ammonia (R00084, EC 2.5.1.61). Catalysed by hydroxymethylbilane synthase: hemC (NJU99_12965).
  Hydroxymethylbilane <=> Uroporphyrinogen III. Hydroxymethylbilane <=> Uroporphyrinogen III + H2O (R03165, EC 4.2.1.75). Catalysed by uroporphyrinogen-III synthase: NJU99_07990.
  Uroporphyrinogen III <=> Precorrin 2. 2 S-Adenosyl-L-methionine + Uroporphyrinogen III <=> 2 S-Adenosyl-L-homocysteine + Precorrin 2 (R03194, EC 2.1.1.107). Catalysed by uroporphyrin-III C-methyltransferase: cobA (NJU99_02385), cobA (NJU99_03915).
  3-Phospho-D-glycerate <=> 3-Phosphonooxypyruvate. 3-Phospho-D-glycerate + NAD+ <=> 3-Phosphonooxypyruvate + NADH + H+ (R01513, EC 1.1.1.95). Catalysed by D-3-phosphoglycerate dehydrogenase / 2-oxoglutarate reductase: serA (NJU99_01940).
  D-Ribose 5-phosphate <=> 5-Phospho-alpha-D-ribose 1-diphosphate. ATP + D-Ribose 5-phosphate <=> AMP + 5-Phospho-alpha-D-ribose 1-diphosphate (R01049, EC 2.7.6.1). Catalysed by ribose-phosphate pyrophosphokinase: NJU99_03245.
  Glutaconyl-1-CoA <=> Crotonoyl-CoA. Glutaconyl-1-CoA <=> Crotonoyl-CoA + CO2 (R03028, EC 1.3.8.6, 7.2.4.5). Catalysed by carboxybiotin decarboxylase: NJU99_07790.
  L-Serine <=> O-Acetyl-L-serine. L-Serine + Acetyl-CoA <=> O-Acetyl-L-serine + CoA (R00586, EC 2.3.1.30). Catalysed by serine O-acetyltransferase: cysE (NJU99_09415).
  Hydrogen sulfide + O-Acetyl-L-serine <=> Acetate + L-Cysteine. O-Acetyl-L-serine + Hydrogen sulfide <=> L-Cysteine + Acetate (R00897, EC 2.5.1.47). Catalysed by cysteine synthase: cysK (NJU99_14795).
  L-Serine <=> 5,10-Methylenetetrahydromethanopterin. L-Serine + 5,6,7,8-Tetrahydromethanopterin <=> 5,10-Methylenetetrahydromethanopterin + Glycine + H2O (R09099, EC 2.1.2.1). Catalysed by glycine hydroxymethyltransferase: NJU99_04275, NJU99_05975.
  2-Phospho-D-glycerate <=> 3-Phospho-D-glycerate (R01518, EC 5.4.2.12). Catalysed by 2,3-bisphosphoglycerate-independent phosphoglycerate mutase: gpmI (NJU99_12465).
  alpha-D-Glucose 6-phosphate <=> beta-D-Fructose 6-phosphate (R02740, EC 5.3.1.9). Catalysed by glucose-6-phosphate isomerase: NJU99_04345.
  4-Hydroxybenzoate <=> Phenol. 4-Hydroxybenzoate <=> Phenol + CO2 (R01238, EC 4.1.1.61). Catalysed by flavin prenyltransferase: NJU99_09390.
  Formate <=> CO2. Formate + NAD+ <=> H+ + CO2 + NADH (R00519, EC 1.17.1.9). Catalysed by formate dehydrogenase major subunit: NJU99_05890; formate dehydrogenase iron-sulfur subunit: fdh3B (NJU99_05895); formate dehydrogenase subunit gamma: NJU99_07560.
  2,3-Dihydroxytoluene <=> 2-Hydroxy-6-keto-2,4-heptadienoate. 2,3-Dihydroxytoluene + Oxygen <=> 2-Hydroxy-6-keto-2,4-heptadienoate (R04089, EC 1.13.11.2). Catalysed by catechol 2,3-dioxygenase: NJU99_01625.
  Toluene <=> o-Cresol. Toluene + Oxygen + NADH + H+ <=> o-Cresol + NAD+ + H2O (R03560, EC 1.14.13.243). Catalysed by phenol/toluene 2-monooxygenase (NADH) P3/A3: NJU99_01605; phenol/toluene 2-monooxygenase (NADH) P1/A1: NJU99_01595; phenol/toluene 2-monooxygenase (NADH) P2/A2: NJU99_01600; phenol/toluene 2-monooxygenase (NADH) P4/A4: NJU99_01610; phenol/toluene 2-monooxygenase (NADH) P5/A5: NJU99_01615; phenol/toluene 2-monooxygenase (NADH) P0/A0: NJU99_01590.
  o-Cresol <=> 2,3-Dihydroxytoluene. o-Cresol + Oxygen + NADH + H+ <=> 2,3-Dihydroxytoluene + NAD+ + H2O (R03608, EC 1.14.13.243). Catalysed by phenol/toluene 2-monooxygenase (NADH) P3/A3: NJU99_01605; phenol/toluene 2-monooxygenase (NADH) P1/A1: NJU99_01595; phenol/toluene 2-monooxygenase (NADH) P2/A2: NJU99_01600; phenol/toluene 2-monooxygenase (NADH) P4/A4: NJU99_01610; phenol/toluene 2-monooxygenase (NADH) P5/A5: NJU99_01615; phenol/toluene 2-monooxygenase (NADH) P0/A0: NJU99_01590.
  L-Aspartate 4-semialdehyde <=> (2S,4S)-4-Hydroxy-2,3,4,5-tetrahydrodipicolinate. L-Aspartate 4-semialdehyde + Pyruvate <=> (2S,4S)-4-Hydroxy-2,3,4,5-tetrahydrodipicolinate + H2O (R10147, EC 4.3.3.7). Catalysed by 4-hydroxy-tetrahydrodipicolinate synthase: dapA (NJU99_10135).
  5-Hydroxyectoine <=> (2S,3S)-2-Acetamido-3-hydroxy-4-aminobutyrate. 5-Hydroxyectoine + H2O <=> (2S,3S)-2-Acetamido-3-hydroxy-4-aminobutyrate (R13638, EC 3.5.4.44). Catalysed by ectoine hydrolase: NJU99_05340.
  3-Hydroxypimeloyl-CoA <=> 3-Oxopimeloyl-CoA. 3-Hydroxypimeloyl-CoA + NAD+ <=> 3-Oxopimeloyl-CoA + NADH + H+ (R05305, EC 1.1.1.35). Catalysed by 3-hydroxyacyl-CoA dehydrogenase / enoyl-CoA hydratase / 3-hydroxybutyryl-CoA epimerase: NJU99_06185.
  3-Oxopimeloyl-CoA <=> Glutaryl-CoA. 3-Oxopimeloyl-CoA + CoA <=> Glutaryl-CoA + Acetyl-CoA (R05586, EC 2.3.1.16). Catalysed by acetyl-CoA acyltransferase: NJU99_06190.
  5-Hydroxyisourate <=> 5-Hydroxy-2-oxo-4-ureido-2,5-dihydro-1H-imidazole-5-carboxylate. 5-Hydroxyisourate + H2O <=> 5-Hydroxy-2-oxo-4-ureido-2,5-dihydro-1H-imidazole-5-carboxylate (R06601, EC 3.5.2.17). Catalysed by 5-hydroxyisourate hydrolase: uraH (NJU99_05035).
  (S)-Allantoin <=> Allantoate. (S)-Allantoin + H2O <=> Allantoate (R02425, EC 3.5.2.5). Catalysed by allantoinase: puuE (NJU99_05010).
  Allantoate <=> (S)-Ureidoglycolate + Urea. Allantoate + H2O <=> (S)-Ureidoglycolate + Urea (R02422, EC 3.5.3.4). Catalysed by allantoicase: alc (NJU99_05020).
  Urea <=> HCO3- + Ammonia. Urea + 2 H2O <=> HCO3- + 2 Ammonia (R13420, EC 3.5.1.5). Catalysed by urease subunit alpha: ureC (NJU99_05065); urease subunit gamma/beta: NJU99_05060.
  Ammonia <=> L-Glutamine. ATP + L-Glutamate + Ammonia <=> ADP + Orthophosphate + L-Glutamine (R00253, EC 6.3.1.2). Catalysed by glutamine synthetase: glnA (NJU99_12480).
  3'-Phosphoadenylyl sulfate <=> Adenylyl sulfate. 3'-Phosphoadenylyl sulfate + H2O <=> Adenylyl sulfate + Orthophosphate (R00508, EC 3.1.3.7). Catalysed by bifunctional oligoribonuclease and PAP phosphatase NrnA: NJU99_01885.
  O-Succinyl-L-homoserine + Hydrogen sulfide <=> L-Homocysteine + Succinate (R01288, EC 2.5.1.48). Catalysed by cystathionine gamma-synthase: NJU99_03920.
  Hydrogen sulfide <=> Polysulfide. n Hydrogen sulfide + n Quinone <=> Polysulfide + n Hydroquinone (R10152, EC 1.8.5.4). Catalysed by sulfide:quinone oxidoreductase: NJU99_01245, NJU99_01250.
  Thiosulfate <=> Sulfite. Thiosulfate + Cyanide ion <=> Sulfite + Thiocyanate (R01931, EC 2.8.1.1). Catalysed by thiosulfate sulfurtransferase: NJU99_05950.
  D-Glucose 1-phosphate <=> UDP-glucose. UTP + D-Glucose 1-phosphate <=> Diphosphate + UDP-glucose (R00289, EC 2.7.7.9). Catalysed by UTP--glucose-1-phosphate uridylyltransferase: galU (NJU99_04330).
  UDP-glucose <=> UDP-glucuronate. UDP-glucose + H2O + 2 NAD+ <=> UDP-glucuronate + 2 NADH + 2 H+ (R00286, EC 1.1.1.22). Catalysed by UDPglucose 6-dehydrogenase: NJU99_04350.
  O-Phospho-L-serine <=> L-Serine. O-Phospho-L-serine + H2O <=> L-Serine + Orthophosphate (R00582, EC 3.1.3.3). Catalysed by phosphoserine phosphatase: serB (NJU99_13465).
  Ethanol <=> Acetaldehyde. Ethanol + NAD+ <=> Acetaldehyde + NADH + H+ (R00754, EC 1.1.1.1). Catalysed by alcohol dehydrogenase: NJU99_09520.
  D-Fructose 1-phosphate <=> Glycerone phosphate. D-Fructose 1-phosphate <=> Glycerone phosphate + D-Glyceraldehyde (R02568, EC 4.1.2.13). Catalysed by fructose-bisphosphate aldolase, class II: fbaA.
  D-Glucose 1-phosphate <=> alpha-D-Glucose 6-phosphate (R00959, EC 5.4.2.2). Catalysed by phosphomannomutase / phosphoglucomutase: NJU99_00175, NJU99_04325.
  Butanal <=> Butanoyl-CoA. Butanal + CoA + NAD+ <=> Butanoyl-CoA + NADH + H+ (R01172, EC 1.2.1.10, 1.2.1.87). Catalysed by acetaldehyde/propanal dehydrogenase: NJU99_01645.
  Butanoyl-CoA <=> Crotonoyl-CoA. Butanoyl-CoA + FAD <=> FADH2 + Crotonoyl-CoA (R01175, EC 1.3.8.1). Catalysed by butyryl-CoA dehydrogenase: NJU99_00305.
  Pyridoxamine <=> Pyridoxal. Pyridoxamine + H2O + Oxygen <=> Pyridoxal + Ammonia + Hydrogen peroxide (R01710, EC 1.4.3.5). Catalysed by pyridoxamine 5'-phosphate oxidase: pdxH (NJU99_07495).
  Pyridoxine <=> Pyridoxal. Pyridoxine + Oxygen <=> Pyridoxal + Hydrogen peroxide (R01711, EC 1.4.3.5). Catalysed by pyridoxamine 5'-phosphate oxidase: pdxH.
  L-Homoserine <=> O-Phospho-L-homoserine. ATP + L-Homoserine <=> ADP + O-Phospho-L-homoserine (R01771, EC 2.7.1.39). Catalysed by homoserine kinase: thrB (NJU99_01905).
  O-Phospho-L-homoserine <=> L-Threonine. O-Phospho-L-homoserine + H2O <=> L-Threonine + Orthophosphate (R01466, EC 4.2.3.1). Catalysed by threonine synthase: thrC (NJU99_02045).
  L-Homoserine <=> L-Aspartate 4-semialdehyde. L-Homoserine + NAD+ <=> L-Aspartate 4-semialdehyde + NADH + H+ (R01773, EC 1.1.1.3). Catalysed by homoserine dehydrogenase: NJU99_00635.
  L-Homoserine <=> L-Aspartate 4-semialdehyde. L-Homoserine + NADP+ <=> L-Aspartate 4-semialdehyde + NADPH + H+ (R01775, EC 1.1.1.3). Catalysed by homoserine dehydrogenase: NJU99_00635.
  L-Homoserine <=> O-Succinyl-L-homoserine. Succinyl-CoA + L-Homoserine <=> CoA + O-Succinyl-L-homoserine (R01777, EC 2.3.1.46). Catalysed by homoserine O-acetyltransferase/O-succinyltransferase: NJU99_06715.
  N-Succinyl-LL-2,6-diaminoheptanedioate <=> LL-2,6-Diaminoheptanedioate. N-Succinyl-LL-2,6-diaminoheptanedioate + H2O <=> Succinate + LL-2,6-Diaminoheptanedioate (R02734, EC 3.5.1.18). Catalysed by succinyl-diaminopimelate desuccinylase: dapE (NJU99_06900).
  LL-2,6-Diaminoheptanedioate <=> meso-2,6-Diaminoheptanedioate (R02735, EC 5.1.1.7). Catalysed by diaminopimelate epimerase: dapF (NJU99_00860).
  meso-2,6-Diaminoheptanedioate <=> L-Lysine. meso-2,6-Diaminoheptanedioate <=> L-Lysine + CO2 (R00451, EC 4.1.1.20). Catalysed by diaminopimelate decarboxylase: lysA (NJU99_01520).
  L-Fuculose 1-phosphate <=> (S)-Lactaldehyde + Glycerone phosphate. L-Fuculose 1-phosphate <=> Glycerone phosphate + (S)-Lactaldehyde (R02262, EC 4.1.2.17). Catalysed by L-fuculose-phosphate aldolase: NJU99_08675.
  D-Allose 6-phosphate <=> D-Allulose 6-phosphate (R09030, EC 5.3.1.6). Catalysed by ribose 5-phosphate isomerase B: rpiB.
  7-Methyl-3-oxo-6-octenoyl-CoA <=> 5-Methylhex-4-enoyl-CoA + Acetyl-CoA. 7-Methyl-3-oxo-6-octenoyl-CoA + CoA <=> 5-Methylhex-4-enoyl-CoA + Acetyl-CoA (R08091, EC 2.3.1.16). Catalysed by acetyl-CoA acyltransferase: NJU99_06190.
  (2E)-5-Methylhexa-2,4-dienoyl-CoA <=> 3-Hydroxy-5-methylhex-4-enoyl-CoA. (2E)-5-Methylhexa-2,4-dienoyl-CoA + H2O <=> 3-Hydroxy-5-methylhex-4-enoyl-CoA (R08093, EC 4.2.1.17). Catalysed by 3-hydroxyacyl-CoA dehydrogenase / enoyl-CoA hydratase / 3-hydroxybutyryl-CoA epimerase: NJU99_06185.
  3-Hydroxy-5-methylhex-4-enoyl-CoA <=> 5-Methyl-3-oxo-4-hexenoyl-CoA. 3-Hydroxy-5-methylhex-4-enoyl-CoA + NAD+ <=> 5-Methyl-3-oxo-4-hexenoyl-CoA + NADH + H+ (R08094, EC 1.1.1.35). Catalysed by 3-hydroxyacyl-CoA dehydrogenase / enoyl-CoA hydratase / 3-hydroxybutyryl-CoA epimerase: NJU99_06185.
  5-Methyl-3-oxo-4-hexenoyl-CoA <=> 3-Methylcrotonyl-CoA. 5-Methyl-3-oxo-4-hexenoyl-CoA + CoA <=> 3-Methylcrotonyl-CoA + Acetyl-CoA (R08095, EC 2.3.1.16). Catalysed by acetyl-CoA acyltransferase: NJU99_06190.
  2,3,4,5-Tetrahydrodipicolinate <=> (2S,4S)-4-Hydroxy-2,3,4,5-tetrahydrodipicolinate. 2,3,4,5-Tetrahydrodipicolinate + NAD+ + H2O <=> (2S,4S)-4-Hydroxy-2,3,4,5-tetrahydrodipicolinate + NADH + H+ (R04198, EC 1.17.1.8). Catalysed by 4-hydroxy-tetrahydrodipicolinate reductase: dapB (NJU99_01770).
  2,3,4,5-Tetrahydrodipicolinate <=> (2S,4S)-4-Hydroxy-2,3,4,5-tetrahydrodipicolinate. 2,3,4,5-Tetrahydrodipicolinate + NADP+ + H2O <=> (2S,4S)-4-Hydroxy-2,3,4,5-tetrahydrodipicolinate + NADPH + H+ (R04199, EC 1.17.1.8). Catalysed by 4-hydroxy-tetrahydrodipicolinate reductase: dapB.
  2,3,4,5-Tetrahydrodipicolinate <=> N-Succinyl-2-L-amino-6-oxoheptanedioate. Succinyl-CoA + 2,3,4,5-Tetrahydrodipicolinate + H2O <=> CoA + N-Succinyl-2-L-amino-6-oxoheptanedioate (R04365, EC 2.3.1.117). Catalysed by 2,3,4,5-tetrahydropyridine-2,6-dicarboxylate N-succinyltransferase: NJU99_06420.
  N-Succinyl-LL-2,6-diaminoheptanedioate <=> N-Succinyl-2-L-amino-6-oxoheptanedioate. N-Succinyl-LL-2,6-diaminoheptanedioate + 2-Oxoglutarate <=> N-Succinyl-2-L-amino-6-oxoheptanedioate + L-Glutamate (R04475, EC 2.6.1.17). Catalysed by acetylornithine/N-succinyldiaminopimelate aminotransferase: NJU99_13090.
  3-Sulfocatechol <=> 2-Hydroxymuconate. 3-Sulfocatechol + Oxygen + H2O <=> 2-Hydroxymuconate + Sulfite (R07795, EC 1.13.11.2). Catalysed by catechol 2,3-dioxygenase: NJU99_01625.
  Ethanol <=> Acetaldehyde. Ethanol + 2 Ferricytochrome c <=> 2 Ferrocytochrome c + Acetaldehyde + 2 H+ (R05198, EC 1.1.2.8). Catalysed by alcohol dehydrogenase (cytochrome c): NJU99_02565.
  2-Chloroethanol <=> Chloroacetaldehyde. 2-Chloroethanol + 2 Ferricytochrome c <=> Chloroacetaldehyde + 2 Ferrocytochrome c + 2 H+ (R05285, EC 1.1.2.8). Catalysed by alcohol dehydrogenase (cytochrome c): NJU99_02565.
  Chloroacetic acid <=> Glycolate. Chloroacetic acid + H2O <=> Glycolate + Hydrochloric acid (R05287, EC 3.8.1.3). Catalysed by haloacetate dehalogenase: NJU99_09650.
  trans-3-Chloro-2-propene-1-ol <=> trans-3-Chloroallyl aldehyde. trans-3-Chloro-2-propene-1-ol + NAD+ <=> trans-3-Chloroallyl aldehyde + NADH + H+ (R05233, EC 1.1.1.1). Catalysed by alcohol dehydrogenase: NJU99_09520.
  cis-3-Chloro-2-propene-1-ol <=> cis-3-Chloroallyl aldehyde. cis-3-Chloro-2-propene-1-ol + NAD+ <=> cis-3-Chloroallyl aldehyde + NADH + H+ (R05234, EC 1.1.1.1). Catalysed by alcohol dehydrogenase: NJU99_09520.
  3-Vinylcatechol <=> 2-Hydroxy-6-oxoocta-2,4,7-trienoate. 3-Vinylcatechol + Oxygen <=> 2-Hydroxy-6-oxoocta-2,4,7-trienoate (R05404, EC 1.13.11.2). Catalysed by catechol 2,3-dioxygenase: NJU99_01625.
  2-Hydroxy-6-oxoocta-2,4,7-trienoate <=> 2-Hydroxy-2,4-pentadienoate + Acrylic acid. 2-Hydroxy-6-oxoocta-2,4,7-trienoate + H2O <=> 2-Hydroxy-2,4-pentadienoate + Acrylic acid (R05362, EC 3.7.1.9). Catalysed by 2-hydroxymuconate-semialdehyde hydrolase: NJU99_01670.
  Benzoylacetyl-CoA <=> Benzoyl-CoA. Benzoylacetyl-CoA + CoA <=> Benzoyl-CoA + Acetyl-CoA (R05506, EC 2.3.1.16). Catalysed by acetyl-CoA acyltransferase: NJU99_06190.
  4-Chlorocatechol <=> 5-Chloro-2-hydroxymuconic semialdehyde. 4-Chlorocatechol + Oxygen <=> 5-Chloro-2-hydroxymuconic semialdehyde (R05406, EC 1.13.11.2). Catalysed by catechol 2,3-dioxygenase: NJU99_01625.
  1-Hydroxymethylnaphthalene <=> 1-Naphthaldehyde. 1-Hydroxymethylnaphthalene + NAD+ <=> 1-Naphthaldehyde + NADH + H+ (R06917, EC 1.1.1.1). Catalysed by alcohol dehydrogenase: NJU99_09520.
  (2-Naphthyl)methanol <=> 2-Naphthaldehyde. (2-Naphthyl)methanol + NAD+ <=> 2-Naphthaldehyde + NADH + H+ (R06927, EC 1.1.1.1). Catalysed by alcohol dehydrogenase: NJU99_09520.
  3-Hydroxy-5-oxohexanoate <=> 3-Hydroxy-5-oxohexanoyl-CoA. 3-Hydroxy-5-oxohexanoate + Acetyl-CoA <=> 3-Hydroxy-5-oxohexanoyl-CoA + Acetate (R07832, EC 2.8.3.8). Catalysed by acetate CoA/acetoacetate CoA-transferase alpha subunit: NJU99_00345; acetate CoA/acetoacetate CoA-transferase beta subunit: NJU99_00350.
  Trinitrotoluene <=> 4-Hydroxylamino-2,6-dinitrotoluene. Trinitrotoluene + 2 NADPH + 2 H+ <=> 4-Hydroxylamino-2,6-dinitrotoluene + 2 NADP+ + H2O (R08014, EC 1.-.-.-). Catalysed by N-ethylmaleimide reductase: NJU99_07040.
  2,4-Diamino-6-nitrotoluene <=> 2,4-Diamino-6-hydroxylaminotoluene (R08034, EC 1.12.99.6, 1.2.7.1). Catalysed by pyruvate ferredoxin oxidoreductase alpha subunit: NJU99_01130; pyruvate ferredoxin oxidoreductase beta subunit: NJU99_01125; pyruvate ferredoxin oxidoreductase delta subunit: NJU99_01135; pyruvate ferredoxin oxidoreductase gamma subunit: NJU99_01140; uptake hydrogenase small subunit: NJU99_06235.
  Trinitrotoluene <=> 4-Hydroxylamino-2,6-dinitrotoluene. Trinitrotoluene + 2 NADH + 2 H+ <=> 4-Hydroxylamino-2,6-dinitrotoluene + 2 NAD+ + H2O (R08017, EC 1.-.-.-). Catalysed by N-ethylmaleimide reductase: NJU99_07040.
  Trinitrotoluene <=> 2-Hydroxylamino-4,6-dinitrotoluene. Trinitrotoluene + 2 NADH + 2 H+ <=> 2-Hydroxylamino-4,6-dinitrotoluene + 2 NAD+ + H2O (R08042, EC 1.-.-.-). Catalysed by N-ethylmaleimide reductase: NJU99_07040.
  3,24-Dioxocholest-4-en-26-oyl-CoA <=> 3-Oxochol-4-en-24-oyl-CoA. 3,24-Dioxocholest-4-en-26-oyl-CoA + CoA <=> 3-Oxochol-4-en-24-oyl-CoA + Propanoyl-CoA (R13467, EC 2.3.1.16). Catalysed by acetyl-CoA acyltransferase: NJU99_06190.
  3,22-Dioxochol-4-en-24-oyl-CoA <=> 3-Oxopregnene-20-carboxyl-CoA. 3,22-Dioxochol-4-en-24-oyl-CoA + CoA <=> 3-Oxopregnene-20-carboxyl-CoA + Acetyl-CoA (R13471, EC 2.3.1.16). Catalysed by acetyl-CoA acyltransferase: NJU99_06190.
  3-[(3aS,4S,5R,7aS)-5-Hydroxy-7a-methyl-1-oxooctahydro-1H-inden-4-yl]-3-oxopropanoyl-CoA <=> (3aS,4S,5R,7aS)-5-Hydroxy-7a-methyl-1-oxooctahydro-1H-indene-4-carboxyl-CoA + Acetyl-CoA. 3-[(3aS,4S,5R,7aS)-5-Hydroxy-7a-methyl-1-oxooctahydro-1H-inden-4-yl]-3-oxopropanoyl-CoA + CoA <=> (3aS,4S,5R,7aS)-5-Hydroxy-7a-methyl-1-oxooctahydro-1H-indene-4-carboxyl-CoA + Acetyl-CoA (R13479, EC 2.3.1.16). Catalysed by acetyl-CoA acyltransferase: NJU99_06190.
  9-Carboxy-6-methyl-3,7-dioxononanoyl-CoA <=> 7-Carboxy-4-methyl-5-oxoheptanoyl-CoA. 9-Carboxy-6-methyl-3,7-dioxononanoyl-CoA + CoA <=> 7-Carboxy-4-methyl-5-oxoheptanoyl-CoA + Acetyl-CoA (R13483, EC 2.3.1.16). Catalysed by acetyl-CoA acyltransferase: NJU99_06190.

Other genes on the map
  NJU99_12835: GNAT family N-acetyltransferase [K27848; EC 2.3.1.318]

Modules complete in this genome
  Ectoine biosynthesis, aspartate => ectoine (M00033)
  Pentose phosphate pathway, non-oxidative phase, fructose-6P => ribose-5P (M00007)
  Benzene degradation, benzene => catechol (M00548)
  Assimilatory nitrate reduction, nitrate => ammonia (M00531)
  Dissimilatory nitrate reduction, nitrate => ammonia (M00530)
  Sulfur oxidation, SOX system, thiosulfate => sulfate (M00595)
  Catechol meta-cleavage, catechol => acetyl-CoA / 4-methylcatechol => propanoyl-CoA (M00569)
  Phosphate acetyltransferase-acetate kinase pathway, acetyl-CoA => acetate (M00579)
  Sulfide oxidation, sulfide => sulfur (M00985)

Related pathways
  Glycolysis / Gluconeogenesis; Citrate cycle (TCA cycle); Pentose phosphate pathway; Fructose and mannose metabolism; Purine metabolism; Glycine, serine and threonine metabolism; Lysine biosynthesis; Lysine degradation; Tyrosine metabolism; Phenylalanine metabolism; Chlorocyclohexane and chlorobenzene degradation; Benzoate degradation; Phosphonate and phosphinate metabolism; Inositol phosphate metabolism; Pyruvate metabolism; Dioxin degradation; Xylene degradation; Toluene degradation; Chloroalkane and chloroalkene degradation; Naphthalene degradation; Aminobenzoate degradation; Glyoxylate and dicarboxylate metabolism; Nitrotoluene degradation; Styrene degradation; Methane metabolism; Vitamin B6 metabolism; Nicotinate and nicotinamide metabolism; Pinene, camphor and geraniol degradation; Nitrogen metabolism; Sulfur metabolism; Caprolactam degradation
